Organism: Saccharomyces cerevisiae
Category: Metabolite Pathway / Metabolic

Summary:
The biosynthesis of cardiolipin (CL) begins in the endoplasmic reticulum. Glycerone phosphate interacts with an NADPH resulting in the release of NADP and glycerol 3-phosphate. Glycerol 3-phosphate reacts with glycerol-3-phosphate O-acyltransferase resulting in the release of 1-acyl-sn-glycerol 3-phosphate (lysophosphatidic acid or LysoPA). The resulting compound reacts with an acyl-CoA via lysophosphatidate acyltransferase, resulting in the release of a phosphatidic acid (PA or 1,2-diacyl-sn-glycerol 3-phosphate). Phosphatidic acid is transported to the mitochondrial outer membrane. Once in, it gets transported into the mitochondrial inner membrane. The phosphatidic acid reacts with cytidine triphosphate through a phosphatidate cytidyltransferase resulting in the release of a CDP-diacylglycerol (CDP-DG). The resulting compound reacts with a glycerol 3-phosphate through a CDP-diacylglycerol-glycerol-3-phosphate 3-phosphatidyltransferase resulting in the release of cytidine monophosphate and phosphatidylglycerophosphate (PGP). PGP reacts with phosphatidylglycerophosphatase GEP4 resulting in the release of phosphatidylglycerol (PG). PG reacts with a CDP-DG through a cardiolipin synthase resulting in the release of CL and cytidine monophosphate. Cardiolipin remodelling begins with the removal of an acyl chain to form 1-monolysocardiolipin (1-MLCL) via the lipase Cld1p. This is followed by the enzyme Taz1p transferring an acyl chain from a phospholipid (e.g. phosphatidylcholine) to reform cardiolipin.

Steps:
1. Hydrogen Ion + Glycerone phosphate + NADPH => NADP + Glycerol 3-phosphate
2. (2E)-Hexadecenoyl-CoA + Glycerol 3-phosphate => Coenzyme A + 1-palmitoylglycerol 3-phosphate; catalyst: Glycerol-3-phosphate O-acyltransferase (GPT2, SCT1)
3. Palmityl-CoA + 1-palmitoylglycerol 3-phosphate => Coenzyme A + PA(12:0/20:0); catalyst: oleoyl-CoA: lysophosphatidate acyltransferase (LOA1, ALE1, TGL4, SLC1, TGL5)
4. Transport: PA(12:0/20:0) [Mitochondrial Outer Membrane] => PA(12:0/20:0) [Inner Membrane]; transporter: Ups1/Mdm35p heterodimer (UPS1, MDM35)
5. Transport: PA(12:0/20:0) [Endoplasmic Reticulum] => PA(12:0/20:0) [Mitochondrial Outer Membrane]; transporter: ERMES COMPLEX (MMM1, MDM12, MDM10, MDM34)
6. PA(12:0/20:0) + Cytidine triphosphate + Hydrogen Ion => CDP-DG(12:0/20:0) + Pyrophosphate; catalyst: Phosphatidate cytidylyltransferase (CDS1, TAM41); EC 2.7.7.41
7. CDP-DG(12:0/20:0) + Glycerol 3-phosphate => Cytidine monophosphate + Hydrogen Ion + PGP(12:0/20:0); catalyst: CDP-diacylglycerol--glycerol-3-phosphate 3-phosphatidyltransferase (PGS1); EC 2.7.8.5
8. Water + PGP(12:0/20:0) => Phosphate + PG(12:0/20:0); catalyst: Phosphatidylglycerophosphatase GEP4, mitochondrial (GEP4); EC 3.1.3.27
9. CDP-DG(20:0/20:1(13Z)) + PG(12:0/20:0) => Cytidine monophosphate + Hydrogen Ion + CL(12:0/20:0/20:0/20:1(13Z)); catalyst: Cardiolipin synthase (CMP-forming) (CRD1); EC 2.7.8.41
10. CL(12:0/20:0/20:0/20:1(13Z)) => CL(12:0/20:0/20:0/20:1(13Z)) (the change is not specified)
11. CL(12:0/20:0/20:0/20:1(13Z)) => 1-MLCL(0:0/12:0/20:0/20:0); catalyst: lipase Cldp1 (CENPK1137D_3078)
12. 1-MLCL(0:0/12:0/20:0/20:0) => 2-MLCL(12:0/20:0/20:0/0:0)
13. 2-MLCL(12:0/20:0/20:0/0:0) => 2-MLCL(12:0/20:0/20:0/0:0) (the change is not specified)
14. 2-MLCL(12:0/20:0/20:0/0:0) => CL(12:0/20:0/20:0/20:1(13Z)); catalyst: transacylase Taz1p (CENPK1137D_1833)

Proteins:
Glycerol-3-phosphate O-acyltransferase 2 (GPT2, P36148); Glycerol-3-phosphate O-acyltransferase 1 (SCT1, P32784); acyl-CoA:lyso-phospholipid acyltransferase (ALE1, Q08548); Probable 1-acyl-sn-glycerol-3-phosphate acyltransferase (SLC1, P33333); Lipase 4 (TGL4, P36165); Lysophosphatidic acid:oleoyl-CoA acyltransferase 1 (LOA1, Q06508); Lipase 5 (TGL5, Q12043); CDP-diacylglycerol--glycerol-3-phosphate 3-phosphatidyltransferase (PGS1, P25578); Phosphatidate cytidylyltransferase, mitochondrial (TAM41, P53230); Phosphatidylglycerophosphatase GEP4, mitochondrial (GEP4, P38812); Protein UPS1, mitochondrial (UPS1, Q05776); Mitochondrial distribution and morphology protein 34 (MDM34, P53083); Phosphatidate cytidylyltransferase (CDS1, P38221); Mitochondrial distribution and morphology protein 35 (MDM35, O60200); Maintenance of mitochondrial morphology protein 1 (MMM1, P41800); Mitochondrial distribution and morphology protein 10 (MDM10, P18409); Mitochondrial distribution and morphology protein 12 (MDM12, Q92328); Cardiolipin synthase (CMP-forming) (CRD1, Q07560); lipase Cldp1 (CENPK1137D_3078, N1P9W4); transacylase Taz1p (CENPK1137D_1833, N1NWI7)

Metabolites:
(2E)-Hexadecenoyl-CoA; 1-MLCL(0:0/12:0/20:0/20:0); 1-palmitoylglycerol 3-phosphate; 2-MLCL(12:0/20:0/20:0/0:0); CDP-DG(12:0/20:0); CDP-DG(20:0/20:1(13Z)); CL(12:0/20:0/20:0/20:1(13Z)); Coenzyme A; Cytidine monophosphate; Cytidine triphosphate; Glycerol 3-phosphate; Glycerone phosphate; Hydrogen Ion; NADP; NADPH; PA(12:0/20:0); PG(12:0/20:0); PGP(12:0/20:0); Palmityl-CoA; Phosphate; Pyrophosphate; Water

References:
PMID 8196651, PMID 7961476, PMID 15210723, PMID 7476212, PMID 8789261, PMID 9169874, PMID 11544256, PMID 8196765, PMID 24374639, PMID 7608137, PMID 1332308, PMID 8972579, PMID 8203164

Pathway: Cardiolipin Biosynthesis CL(12:0/20:0/20:0/20:1(13Z)) (SMP0007180, PW008038)